Citric acid cycle in Staphylococcus aureus A9781
Subsystem of AGORA2 Staphylococcus aureus A9781, a genome-scale metabolic model of Staphylococcus aureus A9781, version 2.01. It holds 21 reactions and 21 genes.

reaction | equation | compartment | EC | gene rule | PMID
aconitase (half-reaction A, Citrate hydro-lyase) | Citrate <=> cis-Aconitate + H2O | cytosol | 4.2.1.3 | SAOG_RS16865 and unknown gene | -
aconitase (half-reaction B, Isocitrate hydro-lyase) | cis-Aconitate + H2O <=> Isocitrate | cytosol | 4.2.1.3 | unknown gene and SAOG_RS16865 | -
isocitrate dehydrogenase NAD irreversible | Isocitrate + NAD+ => 2-Oxoglutarate + CO2 + NADH | cytosol | - | - | -
2-oxoglutarate synthase (rev) | CO2 + Reduced ferredoxin + Succinyl-CoA <=> 2-Oxoglutarate + CoA + Oxidized ferredoxin + H+ | cytosol | 1.2.7.3 | SAOG_RS17165 or SAOG_RS17160 | -
2-oxoglutarate dehydrogenase | 2-Oxoglutarate + H+ + Thiamine diphosphate => 3-Carboxy-1-hydroxypropyl-ThPP + CO2 | cytosol | 1.2.4.2 | 553596.3.2460_11.peg or 553596.3.2461_12.peg | -
3-Carboxy-1-hydroxypropyl-ThPP:lipoamide | 3-Carboxy-1-hydroxypropyl-ThPP + lipoamide <=> S-Succinyldihydrolipoamide + Thiamine diphosphate | cytosol | 1.2.4.2 | 553596.3.2460_11.peg or 553596.3.2461_12.peg | -
Isocitrate Dehydrogenase (NADP) | Isocitrate + NADP+ => 2-Oxoglutarate + CO2 + NADPH | cytosol | 1.1.1.42 | 553596.3.957_7.peg | -
Oxaloacetate synthase, reversible | Citrate + CoA + H+ <=> Acetyl-CoA + H2O + Oxaloacetate | cytosol | 2.3.3.1, 2.3.3.3, 4.1.3.7 | 553596.3.958.peg | -
Malate Dehydrogenase | L-malate + NAD+ <=> H+ + NADH + Oxaloacetate | cytosol | 1.1.1.299, 1.1.1.37 | 553596.3.816_38.peg | -
phosphoenolpyruvate carboxykinase | ATP + Oxaloacetate => ADP + CO2 + Phosphoenolpyruvate | cytosol | 4.1.1.49 | 553596.3.1051_20.peg | -
succinate dehyrdogenase | FADH2 + Ubiquinone-8 <=> FAD + Ubiquinol-8 | cytosol | 1.3.99.1 | (SAOG_RS14415 and SAOG_RS14410) or SAOG_RS14420 | -
fumarate reductase | Fumarate + Ubiquinol-8 => Ubiquinone-8 + Succinate | cytosol | 1.3.99.1 | - | -
succinate dehydrogenase | FAD + Succinate <=> FADH2 + Fumarate | cytosol | 1.3.5.2 | SAOG_RS14415 and SAOG_RS14420 and SAOG_RS14410 | -
Fumarase | Fumarate + H2O <=> L-malate | cytosol | 4.2.1.2 | 553596.3.657_36.peg | -
(S)-Malate:FAD oxidoreductase, irreversible | FAD + L-malate => FADH2 + Oxaloacetate | cytosol | - | SAOG_RS12365 or SAOG_RS10795 | -
Malate dehydrogenase (ubiquinone 8 as acceptor) | L-malate + Ubiquinone-8 => Oxaloacetate + Ubiquinol-8 | cytosol | 1.1.5.4 | 553596.3.1615_40.peg | -
Malate dehydrogenase (menaquinone 8 as acceptor) | L-malate + Menaquinone 8 => Menaquinol 8 + Oxaloacetate | cytosol | 1.1.5.4 | 553596.3.1615_40.peg | -
succinate dehydrogenase (irreversible) | Ubiquinone-8 + Succinate => Fumarate + Ubiquinol-8 | cytosol | 1.3.5.2 | 553596.3.2039_28.peg or 553596.3.2040_27.peg or 553596.3.2041_32.peg | -
succinate dehydrogenase (irreversible) (menaquinone8) | Menaquinone 8 + Succinate => Fumarate + Menaquinol 8 | cytosol | - | 553596.3.2039_28.peg or 553596.3.2040_27.peg or 553596.3.2041_32.peg | -
succinyl-CoA synthetase (ADP-forming) | ATP + CoA + Succinate <=> ADP + phosphate + Succinyl-CoA | cytosol | 6.2.1.5 | 553596.3.2633_20.peg or 553596.3.2634_21.peg | -
succinyl-CoA:enzyme N6-(dihydrolipoyl)lysine S-succinyltransferase, irreversible | dihydrolipoamide + Succinyl-CoA => S-Succinyldihydrolipoamide + CoA | cytosol | - | 553596.3.2460_11.peg or 553596.3.2461_12.peg | -

Genes: 553596.3.2460_11.peg, 553596.3.2461_12.peg, SAOG_RS16865, 553596.3.657_36.peg, 553596.3.957_7.peg, SAOG_RS12365, SAOG_RS10795, 553596.3.816_38.peg, 553596.3.1615_40.peg, 553596.3.958.peg, SAOG_RS17165, SAOG_RS17160, 553596.3.1051_20.peg, SAOG_RS14415, SAOG_RS14420, SAOG_RS14410, 553596.3.2039_28.peg, 553596.3.2040_27.peg, 553596.3.2041_32.peg, 553596.3.2633_20.peg, 553596.3.2634_21.peg